One subsystem of EMBL GEMs Cetobacterium somerae ATCC BAA 474, a genome-scale metabolic model of Cetobacterium somerae ATCC BAA 474: 88 reactions and 106 genes.
The model file names no subsystems; reactions are grouped by the subsystem or pathway that their identifiers have in BiGG, VMH, KEGG or MetaCyc, so a group may be only a fragment of its pathway.

reaction | equation | compartment | EC | gene rule | PMID
2  hydroxymethyl phenol transport inout via proton symport | H+ [extracellular space] + 2 Hydroxymethyl phenol [extracellular space] <-> H+ [cytosol] + 2 Hydroxymethyl phenol [cytosol] | several | - | - | -
2 Phosphoglycolate transport inout via proton symport | H+ [extracellular space] + 2-Phosphoglycolate [extracellular space] <-> 2-Phosphoglycolate [cytosol] + H+ [cytosol] | several | - | - | -
3  AMP transport inout via proton symport | 3'-AMP [extracellular space] + H+ [extracellular space] <-> H+ [cytosol] + 3'-AMP [cytosol] | several | - | - | -
3  CMP transport in via proton symport | 3'-cmp [extracellular space] + H+ [extracellular space] <-> H+ [cytosol] + 3'-cmp [cytosol] | several | - | - | -
Guanosine 3  phsophate transport inout via proton symport | 3'-GMP [extracellular space] + H+ [extracellular space] <-> H+ [cytosol] + 3'-GMP [cytosol] | several | - | - | -
3  UMP transport in via proton symport | 3'-UMP [extracellular space] + H+ [extracellular space] <-> H+ [cytosol] + 3'-UMP [cytosol] | several | - | - | -
5 Methylthio D ribose transport inout via proton symport | 5-Methylthio-D-ribose [extracellular space] + H+ [extracellular space] <-> 5-Methylthio-D-ribose [cytosol] + H+ [cytosol] | several | - | - | -
6 Phospho D gluconate transport inout via proton symport | H+ [extracellular space] + 6-Phospho-D-gluconate [extracellular space] <-> 6-Phospho-D-gluconate [cytosol] + H+ [cytosol] | several | - | - | -
L arabinitol transport via passive diffusion | L Arabinitol [extracellular space] <-> L Arabinitol [cytosol] | several | - | - | -
4 aminobenzoate extracellular to cytosol | 4-Aminobenzoate [extracellular space] <-> 4-Aminobenzoate [cytosol] | several | - | - | -
N-Acetyl-D-glucosamine transport via PEP:Pyr PTS | Phosphoenolpyruvate [cytosol] + N-Acetyl-D-glucosamine [extracellular space] -> N-Acetyl-D-glucosamine 6-phosphate [cytosol] + Pyruvate [cytosol] | several | - | WP_023050031.1 and MKD34_RS00010 and WP_023051264.1 and WP_023051824.1 | -
L-arabinose transport via ABC system | ATP [cytosol] + H2O [cytosol] + L-Arabinose [extracellular space] -> ADP [cytosol] + L-Arabinose [cytosol] + H+ [cytosol] + Phosphate [cytosol] | several | 3.6.3.17 | WP_023051387.1 | -
L-arabinose transport via proton symport | L-Arabinose [extracellular space] + H+ [extracellular space] <-> L-Arabinose [cytosol] + H+ [cytosol] | several | - | WP_040407161.1 | -
Beta Alanine transport in via proton symport | Beta-Alanine [extracellular space] + H+ [extracellular space] -> Beta-Alanine [cytosol] + H+ [cytosol] | several | - | - | -
Calcium efflux  via ABC system | ATP [cytosol] + Calcium [cytosol] + H2O [cytosol] -> ADP [cytosol] + H+ [cytosol] + Phosphate [cytosol] + Calcium [extracellular space] | several | 3.6.3, 3.6.3.8 | WP_023050181.1 | -
Cadmium transport out via ABC system | ATP [cytosol] + Cadmium [cytosol] + H2O [cytosol] -> ADP [cytosol] + H+ [cytosol] + Phosphate [cytosol] + Cadmium [extracellular space] | several | 3.6.3.46 | WP_040405970.1 | -
Oligo-cellulose (6) transport via ABC system | ATP [cytosol] + H2O [cytosol] + Cellulose (n=6 repeating units) [extracellular space] -> ADP [cytosol] + H+ [cytosol] + Phosphate [cytosol] + Cellulose (n=6 repeating units) [cytosol] | several | - | - | -
Cellobiose transport via PEP:Pyr PTS | Phosphoenolpyruvate [cytosol] + Cellobiose [extracellular space] -> Pyruvate [periplasm] + 6pgg c [cytosol] | several | - | WP_023050401.1 | -
Choline sulfate transport in via ABC system | ATP [cytosol] + H2O [cytosol] + Choline sulfate [extracellular space] -> ADP [cytosol] + H+ [cytosol] + Phosphate [cytosol] + Choline sulfate [cytosol] | several | - | - | -
Citrulline reversible transport via proton symport | H+ [extracellular space] + L-Citrulline [extracellular space] <-> L-Citrulline [cytosol] + H+ [cytosol] | several | - | - | -
Citrate transport in via Ni complex | Citrate [extracellular space] + H+ [extracellular space] + Nickel [extracellular space] -> Citrate [cytosol] + H+ [cytosol] + Nickel [cytosol] | several | - | - | -
Chromate transport out via proton antiport | H+ [extracellular space] + Chromate [cytosol] -> H+ [cytosol] + Chromate [extracellular space] | several | - | WP_023050531.1 | -
Copper export via ATPase | ATP [cytosol] + Cu2+ [cytosol] + H2O [cytosol] -> ADP [cytosol] + H+ [cytosol] + Phosphate [cytosol] + Cu2+ [extracellular space] | several | 3.6.3.4 | WP_040406070.1 | -
Cytidine transport in via proton symport | Cytidine [extracellular space] + H+ [extracellular space] -> Cytidine [cytosol] + H+ [cytosol] | several | - | WP_023052493.1 | -
D-alanine transport via proton symport | D-Alanine [extracellular space] + H+ [extracellular space] <-> D-Alanine [cytosol] + H+ [cytosol] | several | - | WP_023049629.1 or WP_023050289.1 or WP_023050475.1 or WP_040406631.1 | -
Dodecanoate transport via proton symport | Dodecanoate (n-C12:0) [periplasm] + H+ [periplasm] -> Dodecanoate (n-C12:0) [cytosol] + H+ [cytosol] | several | - | - | -
Dipeptide transport via ABC system  cgly | ATP [cytosol] + H2O [cytosol] + Cys-Gly [extracellular space] -> ADP [cytosol] + Cys-Gly [cytosol] + H+ [cytosol] + Phosphate [cytosol] | several | - | WP_023050854.1 and MKD34_RS04845 and WP_023050857.1 and WP_040407313.1 | -
D-serine transport via proton symport | H+ [extracellular space] + D-Serine [extracellular space] <-> H+ [cytosol] + D-Serine [cytosol] | several | - | - | -
Ethanolamine transport inout via proton symport | Ethanolamine [extracellular space] + H+ [extracellular space] -> Ethanolamine [cytosol] + H+ [cytosol] | several | - | eutH | -
Iron (II) transport via ABC system | ATP [cytosol] + H2O [cytosol] + Fe2+ [extracellular space] -> ADP [cytosol] + Fe2+ [cytosol] + H+ [cytosol] + Phosphate [cytosol] | several | - | WP_023050295.1 or WP_040406540.1 or (MKD34_RS06235 and WP_040406540.1) | -
Iron (III) transport via ABC system | ATP [cytosol] + H2O [cytosol] + Fe3+ [extracellular space] -> ADP [cytosol] + Fe3+ [cytosol] + H+ [cytosol] + Phosphate [cytosol] | several | 3.6.3.30 | WP_023050100.1 and WP_040406405.1 and WP_040406407.1 | -
Iron  III  dicitrate transport via ABC system | ATP [cytosol] + H2O [cytosol] + 2 Citrate [extracellular space] + Fe3+ [extracellular space] -> ADP [cytosol] + 2 Citrate [cytosol] + Fe3+ [cytosol] + H+ [cytosol] + Phosphate [cytosol] | several | - | WP_023050445.1 | -
Formate transport in via proton symport | Formate [extracellular space] + H+ [extracellular space] -> Formate [cytosol] + H+ [cytosol] | several | - | WP_084537612.1 | -
D-fructose transport via PEP:Pyr PTS | Phosphoenolpyruvate [cytosol] + D-Fructose [extracellular space] -> D-Fructose 1-phosphate [cytosol] + Pyruvate [cytosol] | several | - | WP_023051022.1 or MKD34_RS03115 or (WP_023050031.1 and MKD34_RS07825 and WP_023051022.1) | -
D-galactose transport via ABC system | ATP [cytosol] + H2O [cytosol] + D-Galactose [extracellular space] -> ADP [cytosol] + D-Galactose [cytosol] + H+ [cytosol] + Phosphate [cytosol] | several | 3.6.3.17 | mglC and WP_023049654.1 and WP_040407449.1 | -
Galactarate transport in via proton symport | H+ [extracellular space] + D Galactarate [extracellular space] -> H+ [cytosol] + D Galactarate [cytosol] | several | - | - | -
D galactose transport in via proton symport | D-Galactose [extracellular space] + H+ [extracellular space] -> D-Galactose [cytosol] + H+ [cytosol] | several | - | WP_040407161.1 | -
Galactitol transport via PEP:Pyr PTS | Phosphoenolpyruvate [cytosol] + Galactitol [extracellular space] -> Galactitol 1-phosphate [cytosol] + Pyruvate [cytosol] | several | - | - | -
D-gluconate transport via proton symport, reversible | D-Gluconate [extracellular space] + H+ [extracellular space] <-> D-Gluconate [cytosol] + H+ [cytosol] | several | - | WP_023051544.1 | -
D-glucose transport via PEP:Pyr PTS | Phosphoenolpyruvate [cytosol] + D-Glucose [extracellular space] -> D-Glucose 6-phosphate [cytosol] + Pyruvate [cytosol] | several | - | (WP_023051824.1 and WP_023052154.1) or (WP_023050031.1 and MKD34_RS07825 and WP_023052154.1) or (WP_023051824.1 and WP_023052154.1 and MKD34_RS05580) or (WP_023050031.1 and MKD34_RS00010 and WP_023051264.1 and WP_023051824.1) or (WP_023050031.1 and MKD34_RS00010 and WP_023051314.1 and WP_023051824.1) | -
L-glutamate transport via ABC system | ATP [cytosol] + H2O [cytosol] + L-Glutamate [extracellular space] -> ADP [cytosol] + L-Glutamate [cytosol] + H+ [cytosol] + Phosphate [cytosol] | several | 3.6.3.21 | WP_023052098.1 and WP_023052099.1 | -
L glutamate transport via proton symport  reversible | L-Glutamate [extracellular space] + H+ [extracellular space] <-> L-Glutamate [cytosol] + H+ [cytosol] | several | - | WP_023051477.1 or WP_023051770.1 | -
Na+/glutamate symport | L-Glutamate [extracellular space] + Sodium [extracellular space] -> L-Glutamate [cytosol] + Sodium [cytosol] | several | - | WP_023050021.1 or WP_023050739.1 or WP_023051770.1 | -
Glycine betaine transport via proton symport, reversible | Glycine betaine [extracellular space] + H+ [extracellular space] <-> Glycine betaine [cytosol] + H+ [cytosol] | several | - | WP_023050707.1 or WP_084537658.1 | -
Sn-Glycerol 3-phosphate transport via ABC system | ATP [cytosol] + H2O [cytosol] + Glycerol 3-phosphate [extracellular space] -> ADP [cytosol] + Glycerol 3-phosphate [cytosol] + H+ [cytosol] + Phosphate [cytosol] | several | 3.6.3.20 | WP_023051451.1 and WP_023051452.1 and WP_023051453.1 | -
Glycogen transport in | Glycogen [extracellular space] -> Glycogen [cytosol] | several | - | - | -
Glycerol transport via uniport (facilitated diffusion) | Glycerol [extracellular space] -> Glycerol [cytosol] | several | - | WP_023051024.1 | -
Hexadecanoate transport via proton symport | H+ [periplasm] + Hexadecanoate (n-C16:0) [periplasm] -> H+ [cytosol] + Hexadecanoate (n-C16:0) [cytosol] | several | - | - | -
Hydroquinone transport inout via proton symport | H+ [extracellular space] + Hydroquinone [extracellular space] <-> H+ [cytosol] + Hydroquinone [cytosol] | several | - | - | -
Indoleacetaldehyde transport  extracellular | Indole 3 acetaldehyde [cytosol] <-> Indole 3 acetaldehyde [extracellular space] | several | - | - | -
L isoleucine reversible transport via proton symport | H+ [extracellular space] + L-Isoleucine [extracellular space] <-> H+ [cytosol] + L-Isoleucine [cytosol] | several | - | WP_023051827.1 or WP_084537611.1 | -
Inositol transport in via proton symport | H+ [extracellular space] + Myo-Inositol [extracellular space] <-> H+ [cytosol] + Myo-Inositol [cytosol] | several | - | - | -
Lactose transport via ABC system (import) | ATP [cytosol] + H2O [cytosol] + Lactose [extracellular space] -> ADP [cytosol] + H+ [cytosol] + Lactose [cytosol] + Phosphate [cytosol] | several | - | WP_023051747.1 and WP_023051752.1 and WP_023051753.1 | -
L leucine reversible transport via proton symport | H+ [extracellular space] + L-Leucine [extracellular space] <-> H+ [cytosol] + L-Leucine [cytosol] | several | - | WP_023051827.1 or WP_084537611.1 | -
L lysine transport out via proton antiport reversible | L-Lysine [cytosol] + H+ [extracellular space] -> H+ [cytosol] + L-Lysine [extracellular space] | several | - | WP_023050883.1 | -
Malate HNa lactate antiporter | L-Lactate [cytosol] + Sodium [cytosol] + 2 H+ [extracellular space] + L-Malate [extracellular space] -> 2 H+ [cytosol] + L-Malate [cytosol] + L-Lactate [extracellular space] + Sodium [extracellular space] | several | - | WP_023051601.1 | -
Maltose transport via ABC system | ATP [cytosol] + H2O [cytosol] + Maltose [extracellular space] -> ADP [cytosol] + H+ [cytosol] + Maltose [cytosol] + Phosphate [cytosol] | several | 3.6.3.19 | WP_023049776.1 and WP_023049777.1 and WP_023049778.1 | -
Maltose transport via PEP:Pyr PTS | Phosphoenolpyruvate [cytosol] + Maltose [extracellular space] -> Maltose 6'-phosphate [cytosol] + Pyruvate [cytosol] | several | - | WP_023050031.1 and MKD34_RS07825 and WP_023051261.1 | -
Maltotriose transport via ABC system | ATP [cytosol] + H2O [cytosol] + Maltotriose [extracellular space] -> ADP [cytosol] + H+ [cytosol] + Maltotriose [cytosol] + Phosphate [cytosol] | several | 3.6.3 | - | -
MAN6P transport inout via proton symport | H+ [extracellular space] + D-Mannose 6-phosphate [extracellular space] <-> H+ [cytosol] + D-Mannose 6-phosphate [cytosol] | several | - | - | -
D-mannose transport via PEP:Pyr PTS | Phosphoenolpyruvate [cytosol] + D-Mannose [extracellular space] -> D-Mannose 6-phosphate [cytosol] + Pyruvate [cytosol] | several | - | WP_023049984.1 or (WP_023050031.1 and MKD34_RS07825 and WP_023050669.1) | -
L-methionine transport via ABC system | ATP [cytosol] + H2O [cytosol] + L-Methionine [extracellular space] -> ADP [cytosol] + H+ [cytosol] + L-Methionine [cytosol] + Phosphate [cytosol] | several | - | WP_023050389.1 and WP_023051960.1 and WP_023051961.1 | -
Magnesium transport via ABC system | ATP [cytosol] + H2O [cytosol] + Magnesium [extracellular space] -> ADP [cytosol] + H+ [cytosol] + Magnesium [cytosol] + Phosphate [cytosol] | several | 3.6.3.2 | WP_023049820.1 | -
Magnesium transport in/out via permease (no H+) | Magnesium [extracellular space] -> Magnesium [cytosol] | several | - | WP_023052089.1 or WP_040406504.1 | -
Sodium proton antiporter (H:NA is 2) | Sodium [cytosol] + 2 H+ [extracellular space] -> 2 H+ [cytosol] + Sodium [extracellular space] | several | - | WP_023050381.1 or (WP_023050651.1 and WP_023051735.1) | -
Nitrite transport in via proton symport, reversible | H+ [extracellular space] + Nitrite [extracellular space] <-> H+ [cytosol] + Nitrite [cytosol] | several | - | WP_040406893.1 | -
Octadecanoate transport via proton symport | H+ [periplasm] + Octadecanoate (n-C18:0) [periplasm] -> H+ [cytosol] + Octadecanoate (n-C18:0) [cytosol] | several | - | WP_023049826.1 | -
Octadecenoate transport via proton symport | H+ [periplasm] + Octadecenoate (n-C18:1) [periplasm] -> H+ [cytosol] + Octadecenoate (n-C18:1) [cytosol] | several | - | WP_023049826.1 | -
Phosphate transport via ABC system | ATP [cytosol] + H2O [cytosol] + Phosphate [extracellular space] -> ADP [cytosol] + H+ [cytosol] + 2 Phosphate [cytosol] | several | 3.6.3.27 | pstB or (WP_023051190.1 and pstA and pstB and WP_040406837.1) | -
Phosphate transport in/out via three Na+ symporter | 3 Sodium [extracellular space] + Phosphate [extracellular space] -> 3 Sodium [cytosol] + Phosphate [cytosol] | several | - | MKD34_RS06675 | -
O Phospho L serine transport in via proton symport | H+ [extracellular space] + O-Phospho-L-serine [extracellular space] <-> H+ [cytosol] + O-Phospho-L-serine [cytosol] | several | - | - | -
Putrescine transport via ABC system | ATP [cytosol] + H2O [cytosol] + Putrescine [extracellular space] -> ADP [cytosol] + H+ [cytosol] + Phosphate [cytosol] + Putrescine [cytosol] | several | 3.6.3.31 | WP_023049581.1 and WP_023049582.1 and WP_023049583.1 and WP_023049822.1 | -
Agmatine/putrescine antiporter (periplasm) | Putrescine [cytosol] + Agmatine [periplasm] <-> Agmatine [cytosol] + Putrescine [periplasm] | several | - | WP_084537640.1 | -
D-ribose transport via ABC system | ATP [cytosol] + H2O [cytosol] + D-Ribose [extracellular space] -> ADP [cytosol] + H+ [cytosol] + Phosphate [cytosol] + D-Ribose [cytosol] | several | 3.6.3.17 | WP_023051271.1 and WP_023051272.1 and WP_023051273.1 and WP_040407615.1 | -
Ferredoxin:NAD oxidoreductase ( 2 protons traslocation) | 3 H+ [cytosol] + NAD+ [cytosol] + Ferredoxin (reduced form 4:2) [cytosol] -> NADH [cytosol] + 2 H+ [extracellular space] + Ferredoxin (oxidized form 4:2) [cytosol] | several | - | WP_023050789.1 and MKD34_RS08680 and MKD34_RS08675 and rsxA and MKD34_RS08665 and WP_084537693.1 | -
Salicin transport via PEP:Pyr PTS | Phosphoenolpyruvate [cytosol] + Salicin [extracellular space] -> Pyruvate [cytosol] + Salicin 6-phosphate [cytosol] | several | - | - | -
Spermidine transport via ABC system | ATP [cytosol] + H2O [cytosol] + Spermidine [extracellular space] -> ADP [cytosol] + H+ [cytosol] + Phosphate [cytosol] + Spermidine [cytosol] | several | 3.6.3.31 | WP_023049581.1 and WP_023049582.1 and WP_023049583.1 and WP_023049822.1 | -
Sulfur diffusion | Sulfur [extracellular space] <-> Sulfur [cytosol] | several | - | none (spontaneous) | -
Succinate efflux via proton symport | H+ [cytosol] + Succinate [cytosol] -> H+ [extracellular space] + Succinate [extracellular space] | several | - | WP_023049789.1 | -
Sucrose transport via PEP:Pyr PTS | Phosphoenolpyruvate [cytosol] + Sucrose [extracellular space] -> Pyruvate [cytosol] + Sucrose 6-phosphate [cytosol] | several | - | (WP_023050031.1 and WP_023050111.1 and MKD34_RS07825) or (WP_023050031.1 and MKD34_RS07825 and WP_023051965.1) | -
Thymidine transport in via proton symport | H+ [extracellular space] + Thymidine [extracellular space] -> H+ [cytosol] + Thymidine [cytosol] | several | - | WP_023052493.1 | -
Thymine transport inout via proton symport | H+ [extracellular space] + Thymine [extracellular space] <-> H+ [cytosol] + Thymine [cytosol] | several | - | - | -
Trehalose transport via PEP:Pyr PTS | Phosphoenolpyruvate [cytosol] + Trehalose [extracellular space] -> Pyruvate [cytosol] + Alpha,alpha'-Trehalose 6-phosphate [cytosol] | several | 2.7.1.69 | (WP_023050031.1 and MKD34_RS07825 and WP_023052436.1) or (WP_023050031.1 and MKD34_RS00010 and WP_023051824.1 and WP_023052436.1) | -
Tetradecanoate transport via proton symport | H+ [periplasm] + Tetradecanoate (n-C14:0) [periplasm] -> H+ [cytosol] + Tetradecanoate (n-C14:0) [cytosol] | several | - | - | -
L valine reversible transport via proton symport | H+ [extracellular space] + L-Valine [extracellular space] <-> H+ [cytosol] + L-Valine [cytosol] | several | - | WP_023051827.1 or WP_084537611.1 | -
Xanthine transport in via proton symport | H+ [extracellular space] + Xanthine [extracellular space] -> H+ [cytosol] + Xanthine [cytosol] | several | - | WP_023049595.1 or WP_023051916.1 | -
Cobalt transport via ABC system | ATP [cytosol] + H2O [cytosol] + Co2+ [extracellular space] -> ADP [cytosol] + Co2+ [cytosol] + H+ [cytosol] + Phosphate [cytosol] | several | - | (WP_023051661.1 and WP_023051662.1) or (WP_023051425.1 and WP_023051426.1 and WP_084537742.1) | -
Cobalt (Co+2) transport via diffusion (extracellular to cytoplasm) | Co2+ [cytosol] <-> Co2+ [extracellular space] | several | - | - | -

Genes: WP_023050031.1, MKD34_RS00010, WP_023051264.1, WP_023051824.1, WP_084537640.1, WP_023051387.1, WP_040407161.1, WP_023050181.1, WP_040405970.1, WP_023050401.1, WP_023051661.1, WP_023051662.1, WP_023051425.1, WP_023051426.1, WP_084537742.1, WP_023050531.1, WP_040406070.1, WP_023052493.1, WP_023049629.1, WP_023050289.1, WP_023050475.1, WP_040406631.1, WP_023050854.1, MKD34_RS04845, WP_023050857.1, WP_040407313.1, eutH, WP_023050295.1, WP_040406540.1, MKD34_RS06235, WP_023050100.1, WP_040406405.1, WP_040406407.1, WP_023050445.1, WP_084537612.1, WP_023051022.1, MKD34_RS03115, MKD34_RS07825, mglC, WP_023049654.1, WP_040407449.1, WP_023051544.1, WP_023052154.1, MKD34_RS05580, WP_023051314.1, WP_023052098.1, WP_023052099.1, WP_023051477.1, WP_023051770.1, WP_023050021.1, WP_023050739.1, WP_023050707.1, WP_084537658.1, WP_023051451.1, WP_023051452.1, WP_023051453.1, WP_023051024.1, WP_023051827.1, WP_084537611.1, WP_023051747.1, WP_023051752.1, WP_023051753.1, WP_023050883.1, WP_023051601.1, WP_023049776.1, WP_023049777.1, WP_023049778.1, WP_023051261.1, WP_023049984.1, WP_023050669.1, WP_023050389.1, WP_023051960.1, WP_023051961.1, WP_023049820.1, WP_023052089.1, WP_040406504.1, WP_023050381.1, WP_023050651.1, WP_023051735.1, WP_040406893.1, WP_023049826.1, pstB, WP_023051190.1, pstA, WP_040406837.1, MKD34_RS06675, WP_023049581.1, WP_023049582.1, WP_023049583.1, WP_023049822.1, WP_023051271.1, WP_023051272.1, WP_023051273.1, WP_040407615.1, WP_023050789.1, MKD34_RS08680, MKD34_RS08675, rsxA, MKD34_RS08665, WP_084537693.1, WP_023049789.1, WP_023050111.1, WP_023051965.1, WP_023052436.1, WP_023049595.1, WP_023051916.1

Subsystem: Transport